AGORA2 Staphylococcus aureus M1321: Glyoxylate and dicarboxylate metabolism
Organism: Staphylococcus aureus M1321
7 reactions and 9 genes.

1. Formate Dehydrogenase, EC 1.2.1.2
   Formate + NAD+ => CO2 + NADH  (cytosol)
   Genes: U7S_RS05585 or U7S_RS08435 or U7S_RS05445

2. Glycoaldehyde:CO2 ligase, EC 4.1.1.40
   CO2 + glycolaldehyde => H+ + 3-hydroxypyruvate  (cytosol)

3. glu-L[c]:ferredoxin oxidoreductase (transaminating), EC 1.4.7.1
   Oxidized ferredoxin + 2 L-glutamate <=> 2-Oxoglutarate + Reduced ferredoxin + L-glutamine  (cytosol)
   Genes: U7S_RS06325

4. Glyoxylate Oxidase
   glyoxylate + H2O + NAD+ => 2 H+ + NADH + oxalate(2-)  (cytosol)
   Genes: U7S_RS04675 or U7S_RS17670

5. Glycolate dehydrogenase (NAD), EC 1.1.1.26
   glyoxylate + H+ + NADH => glycolate + NAD+  (cytosol)
   Genes: (U7S_RS12030 or U7S_RS05560) and (U7S_RS05560 or U7S_RS12030)

6. Glycolate Dehydrogenase (NADP), EC 1.1.1.79
   glyoxylate + H+ + NADPH => glycolate + NADP+  (cytosol)
   Genes: (U7S_RS12030 or U7S_RS05560) and (U7S_RS05560 or U7S_RS12030)

7. Phosphoglycolate Phosphatase, EC 3.1.3.18
   2-phosphonatoglycolate(3-) + H2O => glycolate + phosphate  (cytosol)
   Genes: U7S_RS05640

Genes: U7S_RS05585, U7S_RS08435, U7S_RS05445, U7S_RS06325, U7S_RS04675, U7S_RS17670, U7S_RS12030, U7S_RS05560, U7S_RS05640